methyl parathion degradation in an organism or community that the file does not name
Subsystem of GCA_040096145.1 (dienerlab/2026_strain_course), a genome-scale metabolic model of an organism or community that the file does not name. It holds 3 reactions and 2 genes.

1. rxn03721, EC 3.1.8.1
   H2O + DNTP <-> H+ + PNP + DETP  (cytosol)
   Genes: JBBMFH010000020_1_53 or JBBMFH010000024_1_4
   KEGG R05421; MetaNetX MNXR109569

2. rxn03837, EC 3.1.8.1
   H2O + Paraoxon <-> H+ + PNP + Diethylphosphoric acid  (cytosol)
   Genes: JBBMFH010000020_1_53 or JBBMFH010000024_1_4
   KEGG R05548; MetaNetX MNXR109675

3. rxn11584, EC 3.1.8.1
   H2O + Aryl dialkyl phosphate <-> H+ + Phenol + Dialkyl phosphate  (cytosol)
   Genes: JBBMFH010000020_1_53 or JBBMFH010000024_1_4
   KEGG R03979; MetaNetX MNXR108565

Genes: JBBMFH010000020_1_53, JBBMFH010000024_1_4